SRR9206088.asm1 (Gibbons-Lab/2021_microbiome_course_data): Pyruvate metabolism
Organism: an organism or community that the file does not name
21 reactions and 24 genes.
The model file names no subsystems; reactions are grouped by the subsystem or pathway that their identifiers have in BiGG, VMH, KEGG or MetaCyc, so a group may be only a fragment of its pathway.

1. AADb
   Acetate + ATP <-> Acetyl-adenylate + Diphosphate  (cytosol)
   Genes: k141_23_161

2. AADa
   Acetyl-adenylate + CoA <-> Acetyl-CoA + AMP  (cytosol)
   Genes: k141_23_161

3. Acetaldehyde dehydrogenase (acetylating) (ACALD), EC 1.2.1.10
   Acetaldehyde + CoA + NAD+ <-> Acetyl-CoA + H+ + NADH  (cytosol)
   Genes: k141_23_75 or k141_55_212

4. Phosphotransacetylase (PTAr), EC 2.3.1.8
   Acetyl-CoA + Phosphate <-> Acetyl phosphate + CoA  (cytosol)
   Genes: k141_17_127 or k141_8_60

5. Acetate kinase (ACKr), EC 2.7.2.1, 2.7.2.15
   Acetate + ATP <-> Acetyl phosphate + ADP  (cytosol)
   Genes: k141_58_37 or k141_8_61

6. Succinyl-CoA:acetate CoA transferase (SUCOAACTr), EC 2.8.3.18
   Acetate + Succinyl-CoA <-> Acetyl-CoA + Succinate  (cytosol)
   Genes: k141_36_76

7. Acetyl-CoA synthetase (ACS), EC 6.2.1.1
   Acetate + ATP + CoA -> Acetyl-CoA + AMP + Diphosphate  (cytosol)
   Genes: k141_23_161

8. Alcohol dehydrogenase (L-lactaldehyde) (ALCD22_L), EC 1.1.1.21, 1.1.1.6, 1.1.1.78
   L-Lactaldehyde + NAD+ <-> H+ + Methylglyoxal + NADH  (cytosol)

9. MLG
   Reduced glutathione + H+ + Methylglyoxal -> S-lactoyl-glutathione  (cytosol)
   Genes: k141_29_25 or k141_62_57

10. SLGH
   H2O + S-lactoyl-glutathione -> Reduced glutathione + 2 H+ + D-Lactate  (cytosol)
   Genes: k141_55_271

11. D-Lactaldehyde NAD+ oxidoreductase (glutathione-formylating) (LALDO)
   Reduced glutathione + D-Lactaldehyde + NAD+ <-> H+ + (R)-S-Lactoylglutathione + NADH  (cytosol)

12. D-lactate dehydrogenase (LDH_D), EC 1.1.1.28
   D-Lactate + NAD+ <-> H+ + NADH + Pyruvate  (cytosol)
   Genes: k141_62_117

13. D3AIBT
   D-3-Amino-isobutanoate + Pyruvate <-> 2-Methyl-3-oxopropanoate + L-Alanine  (cytosol)

14. Pyruvate formate lyase (PFL), EC 2.3.1.54
   CoA + Pyruvate -> Acetyl-CoA + Formate  (cytosol)
   Genes: k141_22_236 or k141_41_17 or k141_41_18 or (k141_22_235 and k141_22_236) or (k141_22_235 and k141_41_18) or (k141_41_17 and k141_41_18)

15. Pyruvate flavodoxin oxidoreductase (PFOR), EC 1.2.7.-, 1.2.7.1
   CoA + Flavodoxin (oxidized) - obsolete + H+ + Pyruvate -> Acetyl-CoA + CO2 + Flavodoxin (reduced) - obsolete  (cytosol)
   Genes: k141_8_28

16. Aldose reductase (acetol) (ALR3)
   Acetol cytosol + H+ + NADPH -> (S)-Propane-1,2-diol + NADP+  (cytosol)
   Genes: k141_55_96 or k141_62_114

17. Sodium transport out via ABC system (NAabcO), EC 3.6.3.15, 3.6.3.7
   ATP [cytosol] + H2O [cytosol] + Sodium [cytosol] -> ADP [cytosol] + H+ [cytosol] + Sodium [extracellular space] + Phosphate [cytosol]
   Genes: k141_55_77 or (k141_36_45 and k141_36_46)

18. Oxaloacetate decarboxylase (OAADC), EC 1.1.1.38, 1.1.1.40, 4.1.1.3
   H+ + Oxaloacetate -> CO2 + Pyruvate  (cytosol)
   Genes: k141_17_127 or (k141_44_101 and k141_44_39)

19. Oxaloacetate decarboxylase sodium pump (OAADCS)
   H+ [cytosol] + 2 Sodium [cytosol] + Oxaloacetate [cytosol] -> CO2 [cytosol] + 2 Sodium [periplasm] + Pyruvate [cytosol]
   Genes: k141_44_101 and k141_44_39

20. Alcohol dehydrogenase  reverse rxn  acetaldehyde   ethanol (ALCD2ir), EC 1.1.1.1, 1.1.1.71
   Acetaldehyde + H+ + NADH <-> Ethanol + NAD+  (cytosol)
   Genes: k141_55_212

21. Alcohol dehydrogenase (ethanol) (ALCD2x), EC 1.1.1.1, 1.1.1.71
   Ethanol + NAD+ <-> Acetaldehyde + H+ + NADH  (cytosol)
   Genes: k141_23_75 or k141_55_212